Unassigned in Staphylococcus aureus M0770
Subsystem of AGORA2 Staphylococcus aureus M0770, a genome-scale metabolic model of Staphylococcus aureus M0770, version 2.01. It holds 5 reactions and 4 genes.

reaction | equation | compartment | EC | gene rule | PMID
Propanoate:CoA ligase (AMP-forming) irreversible | ATP + H+ + Propionate => Propinol adenylate + Diphosphate | cytosol | - | U3E_RS04485 | -
Propinol Adenylate:Coa Ligase (AMP-Forming) Ec:6.2.1.17 Ec:6.2.1.1 | Propinol adenylate + CoA <=> AMP + H+ + Propanoyl-CoA | cytosol | 6.2.1.17 | U3E_RS04485 | -
ATP:(R)-Glycerate 3-Phosphotransferase Ec:2.7.1.31 | ATP + D-glycerate => 3-Phospho-D-glycerate + ADP + H+ | cytosol | 2.7.1.31 | U3E_RS07980 or U3E_RS13055 | -
Isocitrate:NADP+ Oxidoreductase (Decarboxylating) Ec:1.1.1.42 | Isocitrate + NADP+ <=> oxalatosuccinate(3-) + H+ + NADPH | cytosol | 1.1.1.42 | U3E_RS04295 | -
Oxalosuccinate:NADP+ Oxidoreductase (Decarboxylating) Ec:1.1.1.42 | oxalatosuccinate(3-) + H+ => 2-Oxoglutarate + CO2 | cytosol | 1.1.1.42 | U3E_RS04295 | -